GLU transport in Acinetobacter baumannii strain 470.1579
Subsystem of iCN718 strain model 470.1579, a genome-scale metabolic model of Acinetobacter baumannii strain 470.1579. It holds 3 reactions and 6 genes.

- ATP C10H12N5O13P3 [cytosol] + L-Glutamate [extracellular space] + H2O [cytosol] → ADP C10H12N5O10P2 [cytosol] + L-Glutamate [cytosol] + H+ [cytosol] + Phosphate [cytosol]. L-glutamate transport via ABC system (EC 3.6.3.21), encoded by artP [ABAYE2158] and ABAYE2160 and ABAYE2161 and ABAYE2159.
- L-Glutamate [cytosol] → L-Glutamate [endoplasmic reticulum]. Intracellular transport, no gene assigned.
- L-Glutamate [extracellular space] + Sodium [extracellular space] → L-Glutamate [cytosol] + Sodium [cytosol]. Na+/glutamate symport, encoded by ABAYE1309 or ABAYE2187.